C_beijerinckii_791 (DriesClose/Validation-PaRMMoSaHN): salicortin biosynthesis
Organism: an organism or community that the file does not name
3 reactions and 3 genes.

1. cyclohexanol:NAD+ oxidoreductase (rxn01597_c0), EC 1.1.1.245
   H+ + NADH + Cyclohexanone ⇌ NAD + Hexalin  (cytosol)
   Genes: HFBJIN_05825

2. Phenylethylalcohol:NAD+ oxidoreductase (rxn01902_c0), EC 1.1.1.1
   NAD + 2-phenylethanol ⇌ H+ + NADH + alpha-Tolualdehyde  (cytosol)
   Genes: HFBJIN_01535 or HFBJIN_08115

3. 4-Hydroxyphenylethanol:NAD+ oxidoreductase (rxn02996_c0), EC 1.1.1.1
   NAD + Tyrosol ⇌ H+ + NADH + 4-Hydroxyphenylacetaldehyde  (cytosol)
   Genes: HFBJIN_01535 or HFBJIN_08115